A KEGG organism pathway
Organism: Leptospira interrogans serovar Linhai (Prokaryotes > Bacteria > Spirochaetota > Leptospira)
The steps and any description are KEGG's general ones. This genome's genes are matched to them by orthology.

Reaction sequence 1 (genes listed for only part of it)
1) CO2 + D-Ribulose 1,5-bisphosphate => 3-Phospho-D-glycerate. Reaction R00024. No gene is listed for this step.
2) 3-Phospho-D-glycerate => 3-Phospho-D-glyceroyl phosphate. ATP + 3-Phospho-D-glycerate <=> ADP + 3-Phospho-D-glyceroyl phosphate (R01512, EC 2.7.2.3). Catalysed by phosphoglycerate kinase: pgk (LIL_12221).
3) 3-Phospho-D-glyceroyl phosphate => D-Glyceraldehyde 3-phosphate. D-Glyceraldehyde 3-phosphate + Orthophosphate + NAD+ <=> 3-Phospho-D-glyceroyl phosphate + NADH + H+ (R01061, EC 1.2.1.12). Catalysed by glyceraldehyde 3-phosphate dehydrogenase (phosphorylating): gapA (LIL_12220).
4) D-Glyceraldehyde 3-phosphate <=> Glycerone phosphate (R01015, EC 5.3.1.1). Catalysed by triosephosphate isomerase (TIM): tpiA (LIL_12226).
5) D-Glyceraldehyde 3-phosphate + Glycerone phosphate => D-Fructose 1,6-bisphosphate. D-Fructose 1,6-bisphosphate <=> Glycerone phosphate + D-Glyceraldehyde 3-phosphate (R01068, EC 4.1.2.13). Catalysed by fructose-bisphosphate aldolase, class I: fbaB (LIL_12360).
6) D-Fructose 1,6-bisphosphate => D-Fructose 6-phosphate. D-Fructose 1,6-bisphosphate + H2O <=> D-Fructose 6-phosphate + Orthophosphate (R00762, EC 3.1.3.11). Catalysed by fructose-1,6-bisphosphatase I: fbp (LIL_11828).
7) D-Fructose 6-phosphate + D-Glyceraldehyde 3-phosphate <=> D-Erythrose 4-phosphate + D-Xylulose 5-phosphate (R01067, EC 2.2.1.1). Catalysed by transketolase: LIL_11476, LIL_12317, LIL_12318, LIL_12720.
8) D-Erythrose 4-phosphate + Glycerone phosphate => Sedoheptulose 1,7-bisphosphate. Sedoheptulose 1,7-bisphosphate <=> Glycerone phosphate + D-Erythrose 4-phosphate (R01829, EC 4.1.2.13). Catalysed by fructose-bisphosphate aldolase, class I: fbaB.
9) From the product of step 7: D-Erythrose 4-phosphate + D-Fructose 6-phosphate => Sedoheptulose 7-phosphate + D-Glyceraldehyde 3-phosphate. Sedoheptulose 7-phosphate + D-Glyceraldehyde 3-phosphate <=> D-Erythrose 4-phosphate + D-Fructose 6-phosphate (R08575, EC 2.2.1.2). Catalysed by transaldolase: mipB (LIL_11774).
10) From the product of step 8: Sedoheptulose 1,7-bisphosphate => Sedoheptulose 7-phosphate. Reaction R01845. No gene is listed for this step.
11) Sedoheptulose 7-phosphate + D-Glyceraldehyde 3-phosphate <=> D-Ribose 5-phosphate + D-Xylulose 5-phosphate (R01641, EC 2.2.1.1). Catalysed by transketolase: LIL_11476, LIL_12317, LIL_12318, LIL_12720.
12) D-Ribose 5-phosphate <=> D-Ribulose 5-phosphate (R01056, EC 5.3.1.6). Catalysed by ribose 5-phosphate isomerase B: rpiB (LIL_10318).
13) From the product of step 11: D-Xylulose 5-phosphate => D-Ribulose 5-phosphate. D-Ribulose 5-phosphate <=> D-Xylulose 5-phosphate (R01529, EC 5.1.3.1). Catalysed by ribulose-phosphate 3-epimerase: rpe (LIL_11674).
14) D-Ribulose 5-phosphate => D-Ribulose 1,5-bisphosphate. Reaction R01523. No gene is listed for this step.

Further reactions
  Oxaloacetate => (S)-Malate. (S)-Malate + NAD+ <=> Oxaloacetate + NADH + H+ (R00342, EC 1.1.1.37). Catalysed by malate dehydrogenase: mdh (LIL_11906).
  Oxaloacetate => Phosphoenolpyruvate. ATP + Oxaloacetate <=> ADP + Phosphoenolpyruvate + CO2 (R00341, EC 4.1.1.49). Catalysed by phosphoenolpyruvate carboxykinase (ATP): pckA (LIL_10216).
  (S)-Malate <=> Pyruvate + CO2. (S)-Malate + NADP+ <=> Pyruvate + CO2 + NADPH + H+ (R00216, EC 1.1.1.40). Catalysed by malate dehydrogenase (oxaloacetate-decarboxylating)(NADP+): sfcA (LIL_10157).

Name of this pathway: Carbon fixation in photosynthetic organisms - Leptospira interrogans serovar Linhai
KEGG pathway lis00710
Class: Metabolism > Energy metabolism
